One subsystem of Path2Models BMID000000142385, a genome-scale metabolic model of Ketogulonicigenium vulgare (strain WSH-001): 84 reactions and 63 genes.
The model assigns no subsystems; reactions are grouped by the KEGG pathway of their KEGG reaction, so a group may be only a fragment of its pathway. Arrows are two-way because the pipeline did not curate directions.

1. ATP:pyruvate 2-O-phosphotransferase, EC 2.7.1.40
   pyruvate + ATP <-> H(+) + ADP + phosphoenolpyruvate  (intracellular)
   Genes: KVU_2550 or KVU_1128

2. GTP:pyruvate 2-O-phosphotransferase, EC 2.7.1.40
   H(+) + pyruvate + GTP <-> H(+) + GDP(2-) + phosphoenolpyruvate  (intracellular)
   Genes: KVU_2550 or KVU_1128

3. 2'-Deoxyguanosine 5'-diphosphate:oxidized-thioredoxin 2'-oxidoreductase, EC 1.17.4.1
   thioredoxin + GDP(2-) <-> thioredoxin disulfide + H2O + dGDP  (intracellular)
   Genes: KVU_1093 or KVU_1094

4. ATP:dGMP phosphotransferase, EC 2.7.4.12, 2.7.4.8
   dGDP + ADP <-> ATP + dGMP(2-)  (intracellular)
   Genes: KVU_0851

5. 2'-Deoxyguanosine 5'-monophosphate phosphohydrolase, EC 3.1.3.2, 3.1.3.31, 3.1.3.5, 3.1.3.6, 3.6.1.11
   H2O + dGMP(2-) <-> 2'-deoxyguanosine + phosphate  (intracellular)
   Genes: KVU_0691 or KVU_1601 or KVU_1714

6. Deoxyguanosine:orthophosphate ribosyltransferase, EC 2.4.2.1, 2.4.2.4
   guanine + 2-deoxy-alpha-D-ribose 1-phosphate(2-) <-> 2'-deoxyguanosine + phosphate  (intracellular)
   Genes: KVU_0385

7. dGTP triphosphohydrolase, EC 3.1.5.1
   H2O + dGTP(3-) <-> H(+) + triphosphate(4-) + 2'-deoxyguanosine  (intracellular)
   Genes: KVU_1491 or KVU_1788

8. ATP:deoxyguanosine 5'-phosphotransferase, EC 2.7.1.113, 2.7.1.74
   H(+) + dGMP(2-) + ADP <-> ATP + 2'-deoxyguanosine  (intracellular)
   Genes: KVU_0691 or KVU_1601 or KVU_1714

9. 2'-Deoxyguanosine 5'-triphosphate diphosphohydrolase, EC 3.5.4.25, 3.6.1.-, 3.6.1.19, 3.6.1.23, 3.6.1.55, 3.6.1.56
   H2O + dGTP(3-) <-> H(+) + diphosphate(3-) + dGMP(2-)  (intracellular)
   Genes: KVU_2242

10. 5-phosphoribosylamine:diphosphate phospho-alpha-D-ribosyltransferase (glutamate-amidating), EC 2.4.2.14
   H2O + L-glutamine zwitterion + 5-phosphoribosyl diphosphate <-> diphosphate(3-) + 5-phosphonato-D-ribosylaminium(1-) + L-glutamate  (intracellular)
   Genes: KVU_0692

11. Xanthosine-5'-phosphate:L-glutamine amido-ligase (AMP-forming), EC 6.3.4.1, 6.3.5.2
   H2O + 5'-xanthylate(2-) + ATP + L-glutamine zwitterion <-> 2 H(+) + diphosphate(3-) + GMP(3-) + AMP + L-glutamate  (intracellular)
   Genes: KVU_1173

12. 5'-Phosphoribosylformylglycinamide:L-glutamine amido-ligase (ADP-forming), EC 6.3.5.3
   H2O + ATP + L-glutamine zwitterion + N(2)-formyl-N(1)-(5-phospho-D-ribosyl)glycinamide(2-) <-> H(+) + 2-(Formamido)-N1-(5-prime-phosphoribosyl)acetamidine + ADP + L-glutamate + phosphate  (intracellular)
   Genes: KVU_0599 or KVU_0600 or KVU_1666

13. Xanthosine-5'-phosphate:ammonia ligase (AMP-forming), EC 6.3.4.1, 6.3.5.2
   2 H(+) + diphosphate(3-) + GMP(3-) + AMP <-> NH4(+) + 5'-xanthylate(2-) + ATP  (intracellular)
   Genes: KVU_1173

14. Ureidoglycine aminohydrolase, EC 3.5.3.-, 3.5.3.9
   H2O + (S)-2-ureidoglycine <-> NH4(+) + (-)-ureidoglycolate  (intracellular)
   Genes: KVU_0492

15. Deoxyadenosine aminohydrolase, EC 3.5.4.17, 3.5.4.4
   H(+) + H2O + 2'-deoxyadenosine <-> NH4(+) + 2'-deoxyinosine  (intracellular)
   Genes: KVU_1722

16. Deoxyinosine:orthophosphate ribosyltransferase, EC 2.4.2.1, 2.4.2.4
   hypoxanthine + 2-deoxy-alpha-D-ribose 1-phosphate(2-) <-> phosphate + 2'-deoxyinosine  (intracellular)
   Genes: KVU_0385

17. Adenosine aminohydrolase, EC 3.5.4.4
   H(+) + H2O + adenosine <-> NH4(+) + inosine  (intracellular)
   Genes: KVU_1722

18. Inosine 5'-monophosphate phosphohydrolase, EC 3.1.3.1, 3.1.3.31, 3.1.3.5
   inosine + phosphate <-> IMP(2-) + H2O  (intracellular)
   Genes: KVU_0691 or KVU_1601 or KVU_1714

19. IMP:L-aspartate ligase (GDP-forming), EC 6.3.4.4
   H(+) + IMP(2-) + L-aspartate(1-) + GTP <-> 2 H(+) + GDP(2-) + N(6)-(1,2-dicarboxylatoethyl)-AMP(4-) + phosphate  (intracellular)
   Genes: KVU_0302

20. N6-(1,2-dicarboxyethyl)AMP AMP-lyase (fumarate-forming), EC 4.3.2.2
   AMP + fumarate(2-) <-> N(6)-(1,2-dicarboxylatoethyl)-AMP(4-)  (intracellular)
   Genes: KVU_1797

21. ATP:GMP phosphotransferase, EC 2.7.4.8
   H(+) + GMP(3-) + ATP <-> GDP(2-) + ADP  (intracellular)
   Genes: KVU_0851

22. polyribonucleotide:phosphate guanylyltransferase, EC 2.7.7.8
   A 3'-phosphopolynucleotide + phosphate <-> GDP(2-) + A 3'-phosphopolynucleotide  (intracellular)
   Genes: KVU_2332

23. polyribonucleotide:phosphate adenylyltransferase, EC 2.7.7.8
   A 3'-phosphopolynucleotide + phosphate <-> A 3'-phosphopolynucleotide + ADP  (intracellular)
   Genes: KVU_2332

24. ATP:polynucleotide adenylyltransferase, EC 2.7.7.19, 2.7.7.48, 2.7.7.6
   ATP + A 3'-phosphopolynucleotide <-> diphosphate(3-) + A 3'-phosphopolynucleotide  (intracellular)
   Genes: KVU_0164 or KVU_2079 or KVU_2111 or KVU_2112

25. GTP:RNA guanylyltransferase (DNA-directed), EC 2.7.7.48, 2.7.7.6
   A 3'-phosphopolynucleotide + GTP <-> diphosphate(3-) + A 3'-phosphopolynucleotide  (intracellular)
   Genes: KVU_0164 or KVU_2079 or KVU_2111 or KVU_2112

26. Deoxyadenosine 5'-triphosphate:DNA deoxynucleotidyltransferase (DNA-directed), EC 2.7.7.7
   diphosphate(3-) + DNA <-> dATP + DNA  (intracellular)
   Genes: KVU_0419 or KVU_1144 or KVU_1231 or KVU_1509 or KVU_1710 or KVU_1916 or KVU_1972 or KVU_2251 or KVU_2306

27. ATP:dADP phosphotransferase, EC 2.7.4.6
   ATP + dADP <-> dATP + ADP  (intracellular)
   Genes: KVU_1128 or KVU_2550

28. dATP:pyruvate 2-O-phosphotransferase, EC 2.7.1.40
   pyruvate + dATP <-> H(+) + dADP + phosphoenolpyruvate  (intracellular)
   Genes: KVU_2550 or KVU_1128

29. 2'-Deoxyadenosine 5'-diphosphate:oxidized-thioredoxin 2'-oxidoreductase, EC 1.17.4.1
   thioredoxin + ADP <-> thioredoxin disulfide + H2O + dADP  (intracellular)
   Genes: KVU_1093 or KVU_1094

30. ATP:dAMP phosphotransferase, EC 2.7.4.11, 2.7.4.3
   dADP + ADP <-> ATP + dAMP  (intracellular)
   Genes: KVU_2082

31. 2'-Deoxyadenosine 5'-monophosphate phosphohydrolase, EC 3.1.3.5
   H2O + dAMP <-> 2'-deoxyadenosine + phosphate  (intracellular)
   Genes: KVU_0691 or KVU_1601 or KVU_1714

32. Deoxyadenosine:orthophosphate ribosyltransferase, EC 2.4.2.1, 2.4.2.4
   adenine + 2-deoxy-alpha-D-ribose 1-phosphate(2-) <-> 2'-deoxyadenosine + phosphate  (intracellular)
   Genes: KVU_0385

33. ATP:deoxyadenosine 5'-phosphotransferase, EC 2.7.1.74, 2.7.1.76
   H(+) + dAMP + ADP <-> ATP + 2'-deoxyadenosine  (intracellular)
   Genes: KVU_0691 or KVU_1601 or KVU_1714

34. dGTP:pyruvate 2-O-phosphotransferase, EC 2.7.1.40
   pyruvate + dGTP(3-) <-> H(+) + dGDP + phosphoenolpyruvate  (intracellular)
   Genes: KVU_2550 or KVU_1128

35. ATP:dGDP phosphotransferase, EC 2.7.4.6
   H(+) + ATP + dGDP <-> dGTP(3-) + ADP  (intracellular)
   Genes: KVU_1128 or KVU_2550

36. Deoxyguanosine 5'-triphosphate:DNA deoxynucleotidyltransferase (DNA-directed), EC 2.7.7.7
   diphosphate(3-) + DNA <-> dGTP(3-) + DNA  (intracellular)
   Genes: KVU_0419 or KVU_1144 or KVU_1231 or KVU_1509 or KVU_1710 or KVU_1916 or KVU_1972 or KVU_2251 or KVU_2306

37. AMP:diphosphate phospho-D-ribosyltransferase, EC 2.4.2.7, 2.4.2.8
   adenine + 5-phosphoribosyl diphosphate <-> diphosphate(3-) + AMP  (intracellular)
   Genes: KVU_0316

38. IMP:diphosphate phospho-D-ribosyltransferase, EC 2.4.2.8
   hypoxanthine + 5-phosphoribosyl diphosphate <-> diphosphate(3-) + IMP(2-)  (intracellular)
   Genes: KVU_1169

39. IMP:NAD+ oxidoreductase, EC 1.1.1.205
   H(+) + NADH(2-) + 5'-xanthylate(2-) <-> IMP(2-) + H2O + NAD(+)  (intracellular)
   Genes: KVU_0794

40. Inosine 5'-triphosphate pyrophosphohydrolase, EC 3.6.1.-, 3.6.1.19, 3.6.1.8
   H2O + ITP(3-) <-> H(+) + diphosphate(3-) + IMP(2-)  (intracellular)
   Genes: KVU_0883 or KVU_2242

41. IMP 1,2-hydrolase (decyclizing), EC 2.1.2.3, 3.5.4.10
   IMP(2-) + H2O <-> 5-formamido-1-(5-phospho-D-ribosyl)imidazole-4-carboxamide(2-)  (intracellular)
   Genes: KVU_1907

42. 10-Formyltetrahydrofolate:5'-phosphoribosyl-5-amino-4-imidazolecarboxamide formyltransferase, EC 2.1.2.3
   10-formyltetrahydrofolate(2-) + 5-amino-1-(5-phospho-D-ribosyl)imidazole-4-carboxamide(2-) <-> 5-formamido-1-(5-phospho-D-ribosyl)imidazole-4-carboxamide(2-) + (6S)-5,6,7,8-tetrahydrofolate  (intracellular)
   Genes: KVU_1907

43. 5-formaminoimidazole-4-carboxamide-1-beta-D-ribofuranosyl 5'-monophosphate synthetase, EC 6.3.4.-
   ATP + 5-amino-1-(5-phospho-D-ribosyl)imidazole-4-carboxamide(2-) + formate <-> 5-formamido-1-(5-phospho-D-ribosyl)imidazole-4-carboxamide(2-) + ADP + phosphate  (intracellular)
   Genes: KVU_1907

44. 10-Formyltetrahydrofolate:5'-phosphoribosylglycinamide formyltransferase, EC 2.1.2.2
   H(+) + N(2)-formyl-N(1)-(5-phospho-D-ribosyl)glycinamide(2-) + (6S)-5,6,7,8-tetrahydrofolate <-> 10-formyltetrahydrofolate(2-) + N(1)-(5-phospho-D-ribosyl)glycinamide(1-)  (intracellular)
   Genes: KVU_1907

45. 5-Phospho-D-ribosylamine:glycine ligase (ADP-forming), EC 6.3.4.13
   H(+) + N(1)-(5-phospho-D-ribosyl)glycinamide(1-) + ADP + phosphate <-> glycine + ATP + 5-phosphonato-D-ribosylaminium(1-)  (intracellular)
   Genes: KVU_0303

46. 5'-Inosinate phosphoribohydrolase, EC 3.2.2.12
   hypoxanthine + D-ribose 5-phosphate <-> IMP(2-) + H2O  (intracellular)
   Genes: KVU_1169

47. XMP:pyrophosphate phosphoribosyltransferase, EC 2.4.2.22, 2.4.2.8
   9H-xanthine + 5-phosphoribosyl diphosphate <-> diphosphate(3-) + 5'-xanthylate(2-)  (intracellular)
   Genes: KVU_1169 or KVU_0616

48. GMP:diphosphate 5-phospho-alpha-D-ribosyltransferase, EC 2.4.2.22, 2.4.2.7, 2.4.2.8
   guanine + 5-phosphoribosyl diphosphate <-> diphosphate(3-) + GMP(3-)  (intracellular)
   Genes: KVU_1169 or KVU_0616 or KVU_0316

49. Guanosine 5'-monophosphate phosphohydrolase, EC 3.1.3.1, 3.1.3.2, 3.1.3.25, 3.1.3.31, 3.1.3.5, 3.1.3.6, 3.6.1.11
   guanosine + phosphate <-> GMP(3-) + H2O  (intracellular)
   Genes: KVU_0691 or KVU_1601 or KVU_1714

50. GTP diphosphohydrolase (diphosphate-forming), EC 3.5.4.25, 3.6.1.19, 3.6.1.55, 3.6.1.8, 3.6.1.9
   H2O + GTP <-> H(+) + diphosphate(3-) + GMP(3-)  (intracellular)
   Genes: KVU_0883 or KVU_2242

51. ATP:sulfate adenylyltransferase, EC 2.7.7.4
   H(+) + ATP + sulfate <-> diphosphate(3-) + adenosine 5'-phosphosulfate  (intracellular)
   Genes: KVU_1999 or KVU_2000

52. ATP:adenylylsulfate 3'-phosphotransferase, EC 2.7.1.25
   H(+) + 3'-phosphoadenosine-5'-phosphosulfate + ADP <-> adenosine 5'-phosphosulfate + ATP  (intracellular)
   Genes: KVU_1999 or KVU_2200

53. XTP pyrophosphohydrolase, EC 3.6.1.-, 3.6.1.19
   H(+) + diphosphate(3-) + 5'-xanthylate(2-) <-> XTP(3-) + H2O  (intracellular)
   Genes: KVU_2242

54. ATP diphosphohydrolase (diphosphate-forming), EC 3.6.1.8, 6.5.1.1, 6.5.1.3
   H2O + ATP <-> H(+) + diphosphate(3-) + AMP  (intracellular)
   Genes: KVU_0883

55. 2'-Deoxyinosine-5'-triphosphate pyrophosphohydrolase, EC 3.6.1.-, 3.6.1.19
   dITP + H2O <-> H(+) + diphosphate(3-) + dIMP  (intracellular)
   Genes: KVU_2242

56. 1-(5'-Phosphoribosyl)-5-amino-4-imidazolecarboxamide:pyrophosphate phosphoribosyltransferase, EC 2.4.2.7
   5-phosphoribosyl diphosphate + 5-amino-4-imidazolecarboxyamide <-> diphosphate(3-) + 5-amino-1-(5-phospho-D-ribosyl)imidazole-4-carboxamide(2-)  (intracellular)
   Genes: KVU_0316

57. 1-(5'-Phosphoribosyl)-5-amino-4-(N-succinocarboxamide)-imidazole AMP-lyase, EC 4.3.2.2
   (2S)-2-[5-amino-1-(5-O-phosphonato-beta-D-ribosyl)imidazole-4-carboxamido]succinate <-> 5-amino-1-(5-phospho-D-ribosyl)imidazole-4-carboxamide(2-) + fumarate(2-)  (intracellular)
   Genes: KVU_1797

58. Xanthosine 5'-phosphate phosphohydrolase, EC 3.1.3.5
   H2O + 5'-xanthylate(2-) <-> xanthosine + phosphate  (intracellular)
   Genes: KVU_0691 or KVU_1601 or KVU_1714

59. Xanthosine:orthophosphate ribosyltransferase, EC 2.4.2.-, 2.4.2.1
   9H-xanthine + alpha-D-ribose 1-phosphate(2-) <-> xanthosine + phosphate  (intracellular)
   Genes: KVU_0385

60. urate,NADH:oxygen oxidoreductase (5-hydroxyisourate forming), EC 1.14.13.113
   H(+) + NADH(2-) + dioxygen + 7,9-dihydro-1H-purine-2,6,8(3H)-trione <-> 5-hydroxyisouric acid + H2O + NAD(+)  (intracellular)
   Genes: KVU_1677

61. 5-hydroxyisourate amidohydrolase, EC 3.5.2.17
   H(+) + 5-hydroxy-2-oxo-4-ureido-2,5-dihydro-1H-imidazole-5-carboxylate <-> 5-hydroxyisouric acid + H2O  (intracellular)
   Genes: KVU_0495

62. Urate:oxygen oxidoreductase, EC 1.7.3.3
   H2O + dioxygen + 7,9-dihydro-1H-purine-2,6,8(3H)-trione <-> 5-hydroxyisouric acid + hydrogen peroxide  (intracellular)
   Genes: KVU_1677

63. ATP:GDP phosphotransferase, EC 2.7.4.6, 2.7.4.8
   H(+) + GTP + ADP <-> ATP + GDP(2-)  (intracellular)
   Genes: KVU_1128 or KVU_2550

64. inosine:phosphate alpha-D-ribosyltransferase, EC 2.4.2.1, 2.4.2.15, 2.4.2.44
   hypoxanthine + alpha-D-ribose 1-phosphate(2-) <-> inosine + phosphate  (intracellular)
   Genes: KVU_0385

65. Adenine aminohydrolase, EC 3.5.4.2
   H(+) + adenine + H2O <-> NH4(+) + hypoxanthine  (intracellular)
   Genes: KVU_0822 or KVU_1075 or KVU_2324

66. Urea amidohydrolase, EC 3.5.1.5
   2 H(+) + urea + H2O <-> CO(2) + 2 NH4(+)  (intracellular)
   Genes: KVU_0403 or KVU_0404 or KVU_0405

67. (S)-ureidoglycolate amidohydrolase (decarboxylating), EC 3.5.3.19
   2 H(+) + H2O + (-)-ureidoglycolate <-> CO(2) + 2 NH4(+) + glyoxylate  (intracellular)
   Genes: KVU_0491

68. 1-(5-Phosphoribosyl)-5-amino-4-carboxyimidazole:L-aspartate ligase (ADP-forming), EC 6.3.2.6
   H(+) + (2S)-2-[5-amino-1-(5-O-phosphonato-beta-D-ribosyl)imidazole-4-carboxamido]succinate + ADP + phosphate <-> ATP + L-aspartate(1-) + 5-amino-1-(5-phosphonato-D-ribosyl)imidazole-4-carboxylate  (intracellular)
   Genes: KVU_0598

69. ATP:ADP phosphatransferase, EC 2.4.2.12, 2.7.4.6, 3.6.4.10
   ATP + ADP <-> ATP + ADP  (intracellular)
   Genes: KVU_1128 or KVU_2550

70. ATP:AMP phosphotransferase, EC 2.7.4.3
   AMP + ATP <-> 2 ADP  (intracellular)
   Genes: KVU_2082

71. ATP:IDP phosphotransferase, EC 2.7.4.6
   H(+) + ATP + IDP <-> ITP(3-) + ADP  (intracellular)
   Genes: KVU_1128

72. guanosine 3'-diphosphate 5'-triphosphate 5'-phosphohydrolase, EC 3.6.1.11, 3.6.1.40
   2 H(+) + guanosine 3',5'-bis(diphosphate) + phosphate <-> H(+) + guanosine 3'-diphosphate 5'-triphosphate + H2O  (intracellular)
   Genes: KVU_0378 or KVU_1186

73. ATP:GTP 3'-diphosphotransferase, EC 2.7.6.5
   H(+) + AMP + guanosine 3'-diphosphate 5'-triphosphate <-> ATP + GTP  (intracellular)
   Genes: KVU_0163

74. 2',3'-Cyclic GMP 3'-nucleotidohydrolase, EC 3.1.4.16
   H2O + 2',3'-cyclic GMP <-> H(+) + 3'-GMP  (intracellular)
   Genes: KVU_0638

75. 2',3'-Cyclic AMP 3'-nucleotidohydrolase, EC 3.1.4.16
   H2O + 2',3'-cyclic AMP <-> H(+) + 3'-AMP  (intracellular)
   Genes: KVU_0638

76. ATP phosphohydrolase, EC 3.6.3.6
   H2O + ATP <-> H(+) + ADP + phosphate  (intracellular)
   Genes: KVU_0883

77. ATP:dIDP phosphotransferase, EC 2.7.4.6
   dIDP + ATP <-> dITP + ADP  (intracellular)
   Genes: KVU_1128

78. ATP:adenosine 5'-phosphotransferase, EC 2.7.1.20, 2.7.1.74
   H(+) + AMP + ADP <-> adenosine + ATP  (intracellular)
   Genes: KVU_0691 or KVU_1601 or KVU_1714

79. Adenosine 5'-monophosphate phosphohydrolase, EC 3.1.3.1, 3.1.3.2, 3.1.3.31, 3.1.3.5, 3.1.3.6, 3.6.1.11, 3.6.1.5, 3.6.1.9
   adenosine + phosphate <-> AMP + H2O  (intracellular)
   Genes: KVU_0691 or KVU_1601 or KVU_1714

80. Adenosine:phosphate alpha-D-ribosyltransferase, EC 2.4.2.1, 2.4.2.28
   adenosine + phosphate <-> adenine + alpha-D-ribose 1-phosphate(2-)  (intracellular)
   Genes: KVU_0385

81. AMP phosphoribohydrolase, EC 3.2.2.4
   adenine + D-ribose 5-phosphate <-> AMP + H2O  (intracellular)
   Genes: KVU_2323

82. Adenosine ribohydrolase, EC 3.2.2.1, 3.2.2.7, 3.2.2.8
   H2O + adenosine <-> adenine + beta-D-ribose  (intracellular)
   Genes: KVU_0385

83. D-Ribose 1,5-phosphomutase, EC 5.4.2.2, 5.4.2.7
   alpha-D-ribose 1-phosphate(2-) <-> D-ribose 5-phosphate  (intracellular)
   Genes: KVU_1723 or KVU_1227

84. guanosine:phosphate alpha-D-ribosyltransferase, EC 2.4.2.1, 2.4.2.15
   guanine + alpha-D-ribose 1-phosphate(2-) <-> guanosine + phosphate  (intracellular)
   Genes: KVU_0385

Subsystem: Purine metabolism